De Novo Triacylglycerol Biosynthesis TG(18:0/20:4(8Z,11Z,14Z,17Z)/20:3(8Z,11Z,14Z)) (SMP0140227)

Organism: Mus musculus
Category: Metabolite Pathway / Metabolic

Reactions among these elements:
1. Dihydroxyacetone phosphate + NADH => Glycerol 3-phosphate + NAD; catalyst: Glycerol-3-phosphate dehydrogenase [NAD(+)], cytoplasmic (Gpd1)
2. Stearoyl-CoA + Glycerol 3-phosphate => Coenzyme A + LysoPA(18:0/0:0); catalyst: Glycerol-3-phosphate acyltransferase (Gpam), glycerol-3-phosphate acyltransferase
3. LysoPA(18:0/0:0) + Eicosatetraenoyl-CoA => Coenzyme A + PA(18:0/20:4(8Z,11Z,14Z,17Z)); catalyst: 1-Acyl-sn-glycerol-3-phosphate acyltransferase (Agpat2)
4. PA(18:0/20:4(8Z,11Z,14Z,17Z)) + Water => DG(18:0/20:4(8Z,11Z,14Z,17Z)/0:0) + Phosphate; catalyst: Phosphatidate phosphatase (Lpin1)
5. DG(18:0/20:4(8Z,11Z,14Z,17Z)/0:0) + Dihomo-γ-Linolenoyl-CoA => TG(18:0/20:4(8Z,11Z,14Z,17Z)/20:3(8Z,11Z,14Z)) + Coenzyme A; catalyst: Diacylglycerol O-acyltransferase

Proteins:
Glycerol-3-phosphate dehydrogenase [NAD(+)], cytoplasmic (Gpd1, P13707); Glycerol-3-phosphate dehydrogenase [NAD(+)], cytoplasmic (Gpd1, Q5DTS5); Glycerol-3-phosphate acyltransferase; 1-acyl-sn-glycerol-3-phosphate acyltransferase

Genes in the diagram:
Gpam, Agpat1, Lpin1, Dgat1

Metabolites:
Coenzyme A; DG(18:0/20:4(8Z,11Z,14Z,17Z)/0:0); Dihomo-γ-Linolenoyl-CoA; Dihydroxyacetone phosphate; Eicosatetraenoyl-CoA; Glycerol 3-phosphate; Hydrogen Ion; LysoPA(18:0/0:0); NAD; NADH; PA(18:0/20:4(8Z,11Z,14Z,17Z)); Phosphate; Stearoyl-CoA; TG(18:0/20:4(8Z,11Z,14Z,17Z)/20:3(8Z,11Z,14Z)); Water

Summary:
A triglyceride (TG, triacylglycerol, TAG, or triacylglyceride) is an ester derived from glycerol and three fatty acids. Triglycerides are the main constituents of body fat in humans and other animals, as well as vegetable fat. They are also present in the blood to enable the bidirectional transference of adipose fat and blood glucose from the liver, and are a major component of human skin oils. (Wikipedia) De novo biosynthesis of triglycerides is also known as the phosphatidic acid pathway, and it is mainly associated with the liver and adipose tissue. All membrane-localized enzymes are coloured dark green in the image. First, dihydroxyacetone phosphate (or glycerone phosphate) from glycolysis is used by the cytosolic enzyme glycerol-3-phosphate dehydrogenase [NAD(+)] to synthesize sn-glycerol 3-phosphate. Second, the mitochondrial outer membrane enzyme glycerol-3-phosphate acyltransferase esterifies an acyl-group to the sn-1 position of sn-glycerol 3-phosphate to form 1-acyl-sn-glycerol 3-phosphate (lysophosphatidic acid or LPA). The next three steps are localized to the endoplasmic reticulum membrane. The enzyme 1-acyl-sn-glycerol-3-phosphate acyltransferase converts LPA into phosphatidic acid (1,2-diacyl-sn-glycerol 3-phosphate) by esterifying an acyl-group to the sn-2 position of the glycerol backbone. Next, magnesium-dependent phosphatidate phosphatase catalyzes the conversion of phosphatidic acid into diacylglycerol. Last, the enzyme diacylglycerol O-acyltransferase synthesizes triacylglycerol from diacylglycerol and a fatty acyl-CoA.

References:
PMID 3027100, PMID 3755721, PMID 3015943, PMID 1721057, PMID 16682971, PMID 16141072, PMID 9299423, PMID 14656967, PMID 15367102, PMID 11792863, PMID 11138012, PMID 9789033